Propanoate metabolism in Arabidopsis thaliana
Subsystem of Model Exported from COBRA Toolbox (emilpaulitz/PCM), a genome-scale metabolic model of Arabidopsis thaliana. It holds 3 reactions and 3 genes.

reaction | equation | compartment | EC | gene rule | PMID
ATP:propanoate adenylyltransferase | Adenosine 5-triphosphate + 2 H+, proton + Propanoate <-> Diphosphate, Pyrophosphate + Propionyladenylate | chloroplast | 6.2.1.1 | LOC112286963 | -
Propionyladenylate:CoA propionyltransferase | CoA + 2 H+, proton + Propionyladenylate <-> Adenosine 5-monophosphate + Propanoyl-CoA | chloroplast | 6.2.1.1 | LOC112286963 | -
malonyl-CoA carboxy-lyase (acetyl-CoA-forming) | H+, proton + [FA0705] CoA 3:1;O2 [Malonyl-Coenzyme A] -> CO2, carbon dioxide + [FA0705] CoA 2:0 [Acetyl coenzyme A] | chloroplast | 4.1.1.9 | Potri.004G005500 or Potri.011G010400 | -

Genes: LOC112286963, Potri.004G005500, Potri.011G010400